CoA synthesis in Streptococcus mitis SK564
Subsystem of AGORA2 Streptococcus mitis SK564, a genome-scale metabolic model of Streptococcus mitis SK564, version 2.01. It holds 10 reactions and 13 genes.

1. 2 dehydropantoate formaldehyde lyase 3 methyl 2 oxobutanoate forming (2DHPL)
   2-Dehydropantoate <-> 3-methyl-2-oxobutanoate + formaldehyde  (cytosol)
   Genes: SMSK564_RS09760 or SMSK564_RS09750 or WP_000569798.1
   MetaNetX MNXR7147

2. acyl-carrier protein synthase (ACPS1), EC 2.7.8.7
   apoprotein + CoA -> acyl carrier protein + H+ + adenosine 3,5-bismonophosphate(4-)  (cytosol)
   Genes: SMSK564_RS07510 or WP_000760348.1
   MetaNetX MNXR81542

3. 2 dehydropantoate 2 reductase (DPRr), EC 1.1.1.169
   2-Dehydropantoate + H+ + NADPH <-> NADP+ + (R)-Pantoate  (cytosol)
   Genes: ilvC [WP_000290683.1] or SMSK564_RS11185
   MetaNetX MNXR1788

4. Pantothenate Kinase (PNTK), EC 2.7.1.33
   ATP + (R)-Pantothenate -> D-4-Phosphopantothenate + ADP + H+  (cytosol)
   Genes: 585203.3.276_7.peg
   Rhea 16376; KEGG R03018; MetaNetX MNXR103050

5. Phosphopantothenate-Cysteine Ligase (PPNCL3), EC 6.3.2.-, 6.3.2.5
   D-4-Phosphopantothenate + ATP + L-cysteine -> N-((R)-4-Phosphopantothenoyl)-L-cysteine + AMP + H+ + Diphosphate  (cytosol)
   Genes: SMSK564_RS06665
   Rhea 25159; KEGG R04230; MetaNetX MNXR103120

6. Phosphopantothenoylcysteine Decarboxylase (PPCDC), EC 4.1.1.36
   N-((R)-4-Phosphopantothenoyl)-L-cysteine + H+ -> CO2 + Pantetheine 4-phosphate  (cytosol)
   Genes: 585203.3.753.peg
   Rhea 16796; KEGG R03269; MetaNetX MNXR103098

7. Phosphopantetheine Adenylyltransferase (Ec 2.7.7.3) (PTPAT)
   ATP + H+ + Pantetheine 4-phosphate -> Dephospho-CoA + Diphosphate  (cytosol)
   Genes: 585203.3.1057_15.peg
   MetaNetX MNXR4514

8. Dephospho Coenzyme A Kinase (DPCOAK), EC 2.7.1.24
   ATP + Dephospho-CoA -> ADP + CoA + H+  (cytosol)
   Genes: 585203.3.417_12.peg
   Rhea 18248; KEGG R00130; MetaNetX MNXR97762

9. ATP:Pantothenate 4-Phosphotransferase (r0578), EC 2.7.1.33
   ATP + pantetheine <-> ADP + H+ + Pantetheine 4-phosphate  (cytosol)
   Genes: 585203.3.276_7.peg
   MetaNetX MNXR5843

10. (R)-4-Phosphopantothenate:L-Cysteine Ligase Ec:6.3.2.5 (r0671)
   D-4-Phosphopantothenate + CTP + L-cysteine -> N-((R)-4-Phosphopantothenoyl)-L-cysteine + CMP + H+ + Diphosphate  (cytosol)
   Genes: 585203.3.752.peg
   MetaNetX MNXR4400

Genes: SMSK564_RS09760, SMSK564_RS09750, WP_000569798.1, SMSK564_RS07510, WP_000760348.1, 585203.3.417_12.peg, ilvC, SMSK564_RS11185, 585203.3.276_7.peg, 585203.3.753.peg, SMSK564_RS06665, 585203.3.1057_15.peg, 585203.3.752.peg